One subsystem of iZM4_478 (danlab-uw/zmRBA), a genome-scale metabolic model of Zymomonas mobilis subsp. mobilis ZM4 = ATCC 31821: 73 reactions and 28 genes.

1. adenylate kinase, EC 2.7.4.3
   AMP + ATP <-> 2 ADP  (cytoplasm)
   Genes: ZMO0538

2. adentylate kinase (GTP), EC 2.7.4.10, 2.7.4.4
   AMP + GTP <-> ADP + GDP  (cytoplasm)
   Genes: ZMO0538

3. adentylate kinase (ITP)
   AMP + ITP <-> ADP + IDP  (cytoplasm)
   Genes: ZMO0538

4. ADPribose diphosphatase, EC 3.6.1.13
   ADPribose + H2O -> AMP + 2 H+ + alpha-D-Ribose 5-phosphate  (cytoplasm)
   Genes: ZMO1041

5. cytidylate kinase (CMP), EC 2.7.4.14
   ATP + CMP <-> ADP + CDP  (cytoplasm)
   Genes: ZMO1797

6. nucleoside-diphosphate kinase (ATP:CDP), EC 2.7.4.6
   ATP + CDP <-> ADP + CTP  (cytoplasm)
   Genes: ZMO0538

7. Nucleoside triphosphate pyrophosphorylase (ctp), EC 3.6.1.65, 3.6.1.8, 3.6.1.9
   CTP + H2O -> CMP + H+ + Diphosphate  (cytoplasm)
   Genes: ZMO1095

8. ribonucleoside-triphopshate reductase (CTP) (flavodoxin)
   CTP + 2 Flavodoxin reduced + 2 H+ -> dCTP + 2 flavodoxin semi oxidized + H2O  (cytoplasm)
   Genes: ZMO1025

9. dCTP deaminase, EC 3.5.4.13
   dCTP + H2O + H+ -> dUTP + Ammonium  (cytoplasm)
   Genes: ZMO0863

10. dUTP diphosphatase, EC 3.6.1.23
   dUTP + H2O -> dUMP + H+ + Diphosphate  (cytoplasm)
   Genes: ZMO1191

11. 5'-nucleotidase (dUMP), EC 3.1.3.5
   dUMP + H2O -> Deoxyuridine + Phosphate  (cytoplasm)
   Genes: ZMO0985

12. deoxyuridine kinase (ATP:Deoxyuridine), EC 2.7.1.145, 2.7.1.21
   ATP + Deoxyuridine -> ADP + dUMP + H+  (cytoplasm)
   Genes: ZMO0552

13. thymidylate synthase, EC 2.1.1.45
   dUMP + 5,10-Methylenetetrahydrofolate -> 7,8-Dihydrofolate + dTMP  (cytoplasm)
   Genes: ZMO1755

14. dTMP kinase, EC 2.7.4.9
   ATP + dTMP <-> ADP + dTDP  (cytoplasm)
   Genes: ZMO1090

15. nucleoside-diphosphate kinase (ATP:dTDP), EC 2.7.4.6
   ATP + dTDP <-> ADP + dTTP  (cytoplasm)
   Genes: ZMO0538

16. Nucleoside triphosphate pyrophosphorylase (dttp), EC 3.6.1.19, 3.6.1.9
   dTTP + H2O -> dTMP + H+ + Diphosphate  (cytoplasm)
   Genes: ZMO1095

17. 5'-nucleotidase (dTMP), EC 3.1.3.5
   dTMP + H2O -> Phosphate + Thymidine  (cytoplasm)
   Genes: ZMO0985

18. thymidine kinase (ATP:thymidine), EC 2.7.1.21
   ATP + Thymidine -> ADP + dTMP + H+  (cytoplasm)
   Genes: ZMO0552

19. nucleoside-diphosphate kinase (ATP:dUDP), EC 2.7.4.6
   ATP + dUDP <-> ADP + dUTP  (cytoplasm)
   Genes: ZMO0538

20. nucleoside-diphosphate kinase (ATP:dCDP), EC 2.7.4.6
   ATP + dCDP <-> ADP + dCTP  (cytoplasm)
   Genes: ZMO0538

21. Nucleoside triphosphate pyrophosphorylase (dctp), EC 3.6.1.12, 3.6.1.65, 3.6.1.9
   dCTP + H2O -> dCMP + H+ + Diphosphate  (cytoplasm)
   Genes: ZMO1095

22. cytidylate kinase (dCMP), EC 2.7.4.14
   ATP + dCMP <-> ADP + dCDP  (cytoplasm)
   Genes: ZMO1797

23. 5'-nucleotidase (dCMP), EC 3.1.3.5
   dCMP + H2O -> Deoxycytidine + Phosphate  (cytoplasm)
   Genes: ZMO0985

24. deoxycytidine deaminase, EC 3.5.4.14
   Deoxycytidine + H2O + H+ -> Deoxyuridine + Ammonium  (cytoplasm)
   Genes: ZMO0864

25. ribonucleoside-triphopshate reductase (CTP) (ferredoxin)
   CTP + 2 H+ + Ferredoxin (reduced form 4:2) -> dCTP + H2O + Ferredoxin (oxidized form 4:2)  (cytoplasm)
   Genes: ZMO1025

26. ribonucleoside-diphosphate reductase (CDP) (glutaredoxin)
   CDP + glutaredoxin (reduced) -> dCDP + glutaredoxin (oxidized) + H2O  (cytoplasm)
   Genes: (ZMO0443 and ZMO0753 and ZMO1039) or (ZMO0443 and ZMO1039 and ZMO1873) or (ZMO0443 and ZMO0573 and ZMO1039)

27. GTP amine hydrolysis (spontaneous)
   GTP + H2O + H+ -> Ammonium + XTP  (cytoplasm)

28. Nucleoside triphosphate pyrophosphorylase (xtp), EC 3.6.1.19
   H2O + XTP -> H+ + Diphosphate + Xanthosine 5'-phosphate  (cytoplasm)
   Genes: ZMO0013

29. 5'-nucleotidase (XMP), EC 3.1.3.5
   H2O + Xanthosine 5'-phosphate -> Phosphate + Xanthosine  (cytoplasm)
   Genes: ZMO0985

30. guanine deaminase, EC 3.5.4.3
   Guanine + H2O + H+ -> Ammonium + Xanthine  (cytoplasm)
   Genes: ZMO0939

31. xanthine phosphoribosyltransferase, EC 2.4.2.22
   5-Phospho-alpha-D-ribose 1-diphosphate + Xanthine -> Diphosphate + Xanthosine 5'-phosphate  (cytoplasm)
   Genes: ZMO0656

32. guanine phosphoribosyltransferase, EC 2.4.2.8
   Guanine + 5-Phospho-alpha-D-ribose 1-diphosphate -> GMP + Diphosphate  (cytoplasm)
   Genes: ZMO0656

33. guanylate kinase (GMP:ATP), EC 2.7.4.8
   ATP + GMP <-> ADP + GDP  (cytoplasm)
   Genes: ZMO0433

34. 5'-nucleotidase (GMP), EC 3.1.3.5
   GMP + H2O -> Guanosine + Phosphate  (cytoplasm)
   Genes: ZMO0985

35. hypoxanthine phosphoribosyltransferase (Hypoxanthine), EC 2.4.2.8
   Hypoxanthine + 5-Phospho-alpha-D-ribose 1-diphosphate -> IMP + Diphosphate  (cytoplasm)
   Genes: ZMO0656

36. 5'-nucleotidase (IMP), EC 3.1.3.5
   H2O + IMP -> Inosine + Phosphate  (cytoplasm)
   Genes: ZMO0985

37. nucleoside-diphosphate kinase (ATP:GDP), EC 2.7.4.6
   ATP + GDP <-> ADP + GTP  (cytoplasm)
   Genes: ZMO0538

38. nucleoside-diphosphate kinase (ATP:UDP), EC 2.7.4.6
   ATP + UDP <-> ADP + UTP  (cytoplasm)
   Genes: ZMO0538

39. Nucleoside triphosphate pyrophosphorylase (utp), EC 3.6.1.8, 3.6.1.9
   H2O + UTP -> H+ + Diphosphate + UMP  (cytoplasm)
   Genes: ZMO1095

40. 5'-nucleotidase (UMP), EC 3.1.3.5
   H2O + UMP -> Phosphate + Uridine  (cytoplasm)
   Genes: ZMO0985

41. UMP kinase, EC 2.7.4.14
   ATP + UMP <-> ADP + UDP  (cytoplasm)
   Genes: ZMO1797 or ZMO1154

42. ribonucleoside-triphopshate reductase (UTP) (flavodoxin)
   2 Flavodoxin reduced + 2 H+ + UTP -> dUTP + 2 flavodoxin semi oxidized + H2O  (cytoplasm)
   Genes: ZMO1025

43. ribonucleoside-triphopshate reductase (UTP) (ferredoxin)
   2 H+ + UTP + Ferredoxin (reduced form 4:2) -> dUTP + H2O + Ferredoxin (oxidized form 4:2)  (cytoplasm)
   Genes: ZMO1025

44. nicotinate-nucleotide adenylyltransferase, EC 2.7.7.18
   ATP + H+ + Nicotinate D-ribonucleotide <-> Deamino-NAD+ + Diphosphate  (cytoplasm)
   Genes: ZMO1662

45. 5'-nucleotidase (CMP), EC 3.1.3.5
   CMP + H2O -> Cytidine + Phosphate  (cytoplasm)
   Genes: ZMO0985

46. cytidine deaminase, EC 3.5.4.5
   Cytidine + H2O + H+ -> Ammonium + Uridine  (cytoplasm)
   Genes: ZMO0864

47. 5'-nucleotidase (AMP), EC 3.1.3.5
   AMP + H2O -> Adenosine + Phosphate  (cytoplasm)
   Genes: ZMO0985

48. Adenosine deaminase, EC 3.5.4.4
   Adenosine + H2O + H+ -> Inosine + Ammonium  (cytoplasm)
   Genes: ZMO0971 or ZMO0655

49. adenosine kinase, EC 2.7.1.20
   Adenosine + ATP -> ADP + AMP + H+  (cytoplasm)
   Genes: ZMO0538

50. nucleoside-triphosphatase (GTP) (periplasm), EC 3.6.1.15
   GTP + H2O -> GDP + H+ + Phosphate  (periplasm)
   Genes: ZMO0061

51. Nucleoside triphosphate pyrophosphorylase (ditp), EC 3.6.1.19
   dITP + H2O -> dIMP + H+ + Diphosphate  (cytoplasm)
   Genes: ZMO0013

52. 5'-nucleotidase (dIMP), EC 3.1.3.5
   dIMP + H2O -> Deoxyinosine + Phosphate  (cytoplasm)
   Genes: ZMO0985

53. Nucleoside triphosphate pyrophosphorylase (gtp), EC 3.6.1.-, 3.6.1.8, 3.6.1.9
   GTP + H2O -> GMP + H+ + Diphosphate  (cytoplasm)
   Genes: ZMO1095

54. Nucleoside triphosphate pyrophosphorylase (atp), EC 3.6.1.8, 3.6.1.9
   ATP + H2O -> AMP + H+ + Diphosphate  (cytoplasm)
   Genes: ZMO1095

55. Nucleoside triphosphate pyrophosphorylase (itp), EC 3.6.1.19
   H2O + ITP -> H+ + IMP + Diphosphate  (cytoplasm)
   Genes: ZMO0013

56. Nucleoside triphosphate tripolyhydrolase, EC 3.1.5.1
   GTP + H2O -> Guanosine + Inorganic triphosphate  (cytoplasm)
   Genes: ZMO1485 or ZMO0842

57. ribonucleoside-diphosphate reductase (ADP) (glutaredoxin)
   ADP + glutaredoxin (reduced) -> dADP + glutaredoxin (oxidized) + H2O  (cytoplasm)
   Genes: (ZMO0443 and ZMO0573 and ZMO1039) or (ZMO0443 and ZMO0753 and ZMO1039) or (ZMO0443 and ZMO1039 and ZMO1873)

58. deoxyadenylate kinase, EC 2.7.4.11
   ATP + dAMP <-> ADP + dADP  (cytoplasm)
   Genes: ZMO0538

59. nucleoside-diphosphate kinase (ATP:dADP), EC 2.7.4.6
   ATP + dADP <-> ADP + dATP  (cytoplasm)
   Genes: ZMO0538

60. Nucleoside triphosphate pyrophosphorylase (datp), EC 3.6.1.19, 3.6.1.9
   dATP + H2O -> dAMP + H+ + Diphosphate  (cytoplasm)
   Genes: ZMO1095

61. 5'-nucleotidase (dAMP), EC 3.1.3.5
   dAMP + H2O -> Deoxyadenosine + Phosphate  (cytoplasm)
   Genes: ZMO0985

62. Deoxyadenosine deaminase, EC 3.5.4.4
   Deoxyadenosine + H2O + H+ -> Deoxyinosine + Ammonium  (cytoplasm)
   Genes: ZMO0971 or ZMO0655

63. ribonucleoside-diphosphate reductase (GDP) (glutaredoxin)
   GDP + glutaredoxin (reduced) -> dGDP + glutaredoxin (oxidized) + H2O  (cytoplasm)
   Genes: (ZMO0443 and ZMO0753 and ZMO1039) or (ZMO0443 and ZMO0573 and ZMO1039) or (ZMO0443 and ZMO1039 and ZMO1873)

64. deoxyguanylate kinase (dGMP:ATP), EC 2.7.4.8
   ATP + dGMP <-> ADP + dGDP  (cytoplasm)
   Genes: ZMO0433

65. nucleoside-diphosphate kinase (ATP:dGDP), EC 2.7.4.6
   ATP + dGDP <-> ADP + dGTP  (cytoplasm)
   Genes: ZMO0538

66. Nucleoside triphosphate pyrophosphorylase (dgtp), EC 3.6.1.-, 3.6.1.19, 3.6.1.9
   dGTP + H2O -> dGMP + H+ + Diphosphate  (cytoplasm)
   Genes: ZMO1095

67. 5'-nucleotidase (dGMP), EC 3.1.3.5
   dGMP + H2O -> Deoxyguanosine + Phosphate  (cytoplasm)
   Genes: ZMO0985

68. Nucleoside triphosphate tripolyhydrolase, EC 3.1.5.1
   dGTP + H2O -> Deoxyguanosine + Inorganic triphosphate  (cytoplasm)
   Genes: ZMO1485 or ZMO0842

69. ribonucleoside-diphosphate reductase (UDP) (glutaredoxin)
   glutaredoxin (reduced) + UDP -> dUDP + glutaredoxin (oxidized) + H2O  (cytoplasm)
   Genes: (ZMO0443 and ZMO0573 and ZMO1039) or (ZMO0443 and ZMO0753 and ZMO1039) or (ZMO0443 and ZMO1039 and ZMO1873)

70. ribonucleoside-triphopshate reductase (ATP) (flavodoxin)
   ATP + 2 Flavodoxin reduced + 2 H+ -> dATP + 2 flavodoxin semi oxidized + H2O  (cytoplasm)
   Genes: ZMO1025

71. ribonucleoside-triphopshate reductase (GPT) (flavodoxin)
   2 Flavodoxin reduced + GTP + 2 H+ -> dGTP + 2 flavodoxin semi oxidized + H2O  (cytoplasm)
   Genes: ZMO1025

72. ribonucleoside-triphopshate reductase (ATP) (ferredoxin)
   ATP + 2 H+ + Ferredoxin (reduced form 4:2) -> dATP + H2O + Ferredoxin (oxidized form 4:2)  (cytoplasm)
   Genes: ZMO1025

73. ribonucleoside-triphopshate reductase (GTP) (ferredoxin)
   GTP + 2 H+ + Ferredoxin (reduced form 4:2) -> dGTP + H2O + Ferredoxin (oxidized form 4:2)  (cytoplasm)
   Genes: ZMO1025

Genes: ZMO0971, ZMO0655, ZMO0538, ZMO1041, ZMO0864, ZMO1797, ZMO0863, ZMO0433, ZMO1090, ZMO0552, ZMO1191, ZMO0939, ZMO0656, ZMO1662, ZMO0985, ZMO0061, ZMO1095, ZMO0013, ZMO1485, ZMO0842, ZMO0443, ZMO0573, ZMO1039, ZMO0753, ZMO1873, ZMO1025, ZMO1755, ZMO1154

Subsystem: Nucleotide Salvage Pathway